Pathway: Purine metabolism - Xylella fastidiosa Hib4
KEGG pathway xfh00230
Organism: Xylella fastidiosa Hib4 (Prokaryotes > Bacteria > other Gammaproteobacteria > Xylella)
Derived from the reference map by orthology, which does not show that the pathway is active here.
Class: Metabolism > Nucleotide metabolism

De novo purine biosynthesis, PRPP + glutamine => IMP (module M00048, complete in this genome):
1. 5-Phospho-alpha-D-ribose 1-diphosphate + L-Glutamine => 5-Phosphoribosylamine. 5-Phosphoribosylamine + Diphosphate + L-Glutamate <=> L-Glutamine + 5-Phospho-alpha-D-ribose 1-diphosphate + H2O (R01072, EC 2.4.2.14). Catalysed by amidophosphoribosyltransferase: purF (XFHB_05605).
2. 5-Phosphoribosylamine => 5'-Phosphoribosylglycinamide. ATP + 5-Phosphoribosylamine + Glycine <=> ADP + Orthophosphate + 5'-Phosphoribosylglycinamide (R04144, EC 6.3.4.13). Catalysed by phosphoribosylamine---glycine ligase: purD (XFHB_05495).
3. 5'-Phosphoribosylglycinamide => 5'-Phosphoribosyl-N-formylglycinamide. 10-Formyltetrahydrofolate + 5'-Phosphoribosylglycinamide <=> Tetrahydrofolate + 5'-Phosphoribosyl-N-formylglycinamide (R04325, EC 2.1.2.2). Catalysed by phosphoribosylglycinamide formyltransferase 1: XFHB_02375.
4. 5'-Phosphoribosyl-N-formylglycinamide => 2-(Formamido)-N1-(5'-phosphoribosyl)acetamidine. ATP + 5'-Phosphoribosyl-N-formylglycinamide + L-Glutamine + H2O <=> ADP + Orthophosphate + 2-(Formamido)-N1-(5'-phosphoribosyl)acetamidine + L-Glutamate (R04463, EC 6.3.5.3). Catalysed by phosphoribosylformylglycinamidine synthase: XFHB_04020.
5. 2-(Formamido)-N1-(5'-phosphoribosyl)acetamidine => Aminoimidazole ribotide. ATP + 2-(Formamido)-N1-(5'-phosphoribosyl)acetamidine <=> ADP + Orthophosphate + Aminoimidazole ribotide (R04208, EC 6.3.3.1). Catalysed by phosphoribosylformylglycinamidine cyclo-ligase: XFHB_02380.
6. Aminoimidazole ribotide => 5-Carboxyamino-1-(5-phospho-D-ribosyl)imidazole. ATP + Aminoimidazole ribotide + HCO3- <=> ADP + Orthophosphate + 5-Carboxyamino-1-(5-phospho-D-ribosyl)imidazole (R07404, EC 6.3.4.18). Catalysed by 5-(carboxyamino)imidazole ribonucleotide synthase: XFHB_12425.
7. 5-Carboxyamino-1-(5-phospho-D-ribosyl)imidazole <=> 1-(5-Phospho-D-ribosyl)-5-amino-4-imidazolecarboxylate (R07405, EC 5.4.99.18). Catalysed by 5-(carboxyamino)imidazole ribonucleotide mutase: purE (XFHB_12430).
8. 1-(5-Phospho-D-ribosyl)-5-amino-4-imidazolecarboxylate <=> 1-(5'-Phosphoribosyl)-5-amino-4-(N-succinocarboxamide)-imidazole. ATP + 1-(5-Phospho-D-ribosyl)-5-amino-4-imidazolecarboxylate + L-Aspartate <=> ADP + Orthophosphate + 1-(5'-Phosphoribosyl)-5-amino-4-(N-succinocarboxamide)-imidazole (R04591, EC 6.3.2.6). Catalysed by phosphoribosylaminoimidazole-succinocarboxamide synthase: XFHB_00835.
9. 1-(5'-Phosphoribosyl)-5-amino-4-(N-succinocarboxamide)-imidazole <=> 1-(5'-Phosphoribosyl)-5-amino-4-imidazolecarboxamide. 1-(5'-Phosphoribosyl)-5-amino-4-(N-succinocarboxamide)-imidazole <=> Fumarate + 1-(5'-Phosphoribosyl)-5-amino-4-imidazolecarboxamide (R04559, EC 4.3.2.2). Catalysed by adenylosuccinate lyase: purB (XFHB_04590).
10. 1-(5'-Phosphoribosyl)-5-amino-4-imidazolecarboxamide => 1-(5'-Phosphoribosyl)-5-formamido-4-imidazolecarboxamide. 10-Formyltetrahydrofolate + 1-(5'-Phosphoribosyl)-5-amino-4-imidazolecarboxamide <=> Tetrahydrofolate + 1-(5'-Phosphoribosyl)-5-formamido-4-imidazolecarboxamide (R04560, EC 2.1.2.3). Catalysed by phosphoribosylaminoimidazolecarboxamide formyltransferase / IMP cyclohydrolase: purH (XFHB_05500).
11. 1-(5'-Phosphoribosyl)-5-formamido-4-imidazolecarboxamide <=> IMP. IMP + H2O <=> 1-(5'-Phosphoribosyl)-5-formamido-4-imidazolecarboxamide (R01127, EC 3.5.4.10). Catalysed by phosphoribosylaminoimidazolecarboxamide formyltransferase / IMP cyclohydrolase: purH.

Guanine ribonucleotide biosynthesis, IMP => GDP,GTP (module M00050, complete in this genome):
1. IMP => Xanthosine 5'-phosphate. IMP + NAD+ + H2O <=> Xanthosine 5'-phosphate + NADH + H+ (R01130, EC 1.1.1.205). Catalysed by IMP dehydrogenase: guaB (XFHB_03000).
2. Xanthosine 5'-phosphate => GMP. ATP + Xanthosine 5'-phosphate + Ammonia <=> AMP + Diphosphate + GMP (R01230, EC 6.3.5.2). Catalysed by GMP synthase (glutamine-hydrolysing): XFHB_02285, guaA (XFHB_03005). Alternatively: ATP + Xanthosine 5'-phosphate + L-Glutamine + H2O <=> AMP + Diphosphate + GMP + L-Glutamate (R01231, EC 6.3.5.2). Catalysed by GMP synthase (glutamine-hydrolysing): XFHB_02285, guaA.
3. GMP <=> GDP. ATP + GMP <=> ADP + GDP (R00332, EC 2.7.4.8). Catalysed by guanylate kinase: gmk (XFHB_04370).
4. GDP <=> GTP. ATP + GDP <=> ADP + GTP (R00330, EC 2.7.4.6). Catalysed by nucleoside-diphosphate kinase: ndk (XFHB_01860).

Adenine ribonucleotide biosynthesis, IMP => ADP,ATP (module M00049, complete in this genome):
1. IMP => N6-(1,2-Dicarboxyethyl)-AMP. GTP + IMP + L-Aspartate <=> GDP + Orthophosphate + N6-(1,2-Dicarboxyethyl)-AMP (R01135, EC 6.3.4.4). Catalysed by adenylosuccinate synthase: XFHB_01850.
2. N6-(1,2-Dicarboxyethyl)-AMP => AMP. N6-(1,2-Dicarboxyethyl)-AMP <=> Fumarate + AMP (R01083, EC 4.3.2.2). Catalysed by adenylosuccinate lyase: purB.
3. AMP <=> ADP. ATP + AMP <=> 2 ADP (R00127, EC 2.7.4.3). Catalysed by adenylate kinase: XFHB_01130.
4. ADP <=> ATP. ATP + NDP <=> ADP + Nucleoside triphosphate (R00331, EC 2.7.4.6). Catalysed by nucleoside-diphosphate kinase: ndk.

Deoxyribonucleotide biosynthesis, ADP/GDP/CDP/UDP => dATP/dGTP/dCTP/dUTP (module M00053, complete in this genome):
1. ADP => dADP. dADP + Thioredoxin disulfide + H2O <=> Thioredoxin + ADP (R02017, EC 1.17.4.1). Catalysed by ribonucleoside-diphosphate reductase alpha chain: XFHB_09640; ribonucleoside-diphosphate reductase beta chain: XFHB_09635.
2. dADP <=> dATP. ATP + dADP <=> ADP + dATP (R01137, EC 2.7.4.6). Catalysed by nucleoside-diphosphate kinase: ndk.
3. New starting compound: GDP => dGDP. dGDP + Thioredoxin disulfide + H2O <=> GDP + Thioredoxin (R02019, EC 1.17.4.1). Catalysed by ribonucleoside-diphosphate reductase alpha chain: XFHB_09640; ribonucleoside-diphosphate reductase beta chain: XFHB_09635.
4. dGDP <=> dGTP. ATP + dGDP <=> ADP + dGTP (R01857, EC 2.7.4.6). Catalysed by nucleoside-diphosphate kinase: ndk.
5. New starting compound: CDP => dCDP. dCDP + Thioredoxin disulfide + H2O <=> Thioredoxin + CDP (R02024, EC 1.17.4.1). Catalysed by ribonucleoside-diphosphate reductase alpha chain: XFHB_09640; ribonucleoside-diphosphate reductase beta chain: XFHB_09635.
6. dCDP => dCTP. ATP + dCDP <=> ADP + dCTP (R02326, EC 2.7.4.6). Catalysed by nucleoside-diphosphate kinase: ndk.
7. New starting compound: UDP => dUDP. dUDP + Thioredoxin disulfide + H2O <=> Thioredoxin + UDP (R02018, EC 1.17.4.1). Catalysed by ribonucleoside-diphosphate reductase alpha chain: XFHB_09640; ribonucleoside-diphosphate reductase beta chain: XFHB_09635.
8. dUDP => dUTP. ATP + dUDP <=> ADP + dUTP (R02331, EC 2.7.4.6). Catalysed by nucleoside-diphosphate kinase: ndk.

Adenine ribonucleotide degradation, AMP => Urate (module M00958, partly present):
1. AMP => IMP. Reaction R00181. No gene is listed for this step.
2. IMP => Inosine. IMP + H2O <=> Inosine + Orthophosphate (R01126, EC 3.1.3.5). Catalysed by 5'-nucleotidase: XFHB_04790; 5'/3'-nucleotidase: surE (XFHB_11045).
3. From the substrate of step 1: AMP => Adenosine. AMP + H2O <=> Adenosine + Orthophosphate (R00183, EC 3.1.3.5). Catalysed by 5'-nucleotidase: XFHB_04790; 5'/3'-nucleotidase: surE.
4. Adenosine => Inosine. Adenosine + H2O <=> Inosine + Ammonia (R01560, EC 3.5.4.4). Catalysed by purine-nucleoside/S-methyl-5'-thioadenosine phosphorylase / adenosine deaminase: XFHB_10695.
5. Inosine <=> Hypoxanthine. Inosine + Orthophosphate <=> Hypoxanthine + alpha-D-Ribose 1-phosphate (R01863, EC 2.4.2.1). Catalysed by purine-nucleoside/S-methyl-5'-thioadenosine phosphorylase / adenosine deaminase: XFHB_10695.
6. Hypoxanthine => Xanthine. Reaction R01768 or R01769. No gene is listed for this step.
7. Xanthine => Urate. Reaction R02103 or R02107. No gene is listed for this step.

Guanine ribonucleotide degradation, GMP => Urate (module M00959, partly present):
1. GMP => Guanosine. GMP + H2O <=> Guanosine + Orthophosphate (R01227, EC 3.1.3.5). Catalysed by 5'-nucleotidase: XFHB_04790; 5'/3'-nucleotidase: surE.
2. Guanosine <=> Guanine. Guanosine + Orthophosphate <=> Guanine + alpha-D-Ribose 1-phosphate (R02147, EC 2.4.2.1). Catalysed by purine-nucleoside/S-methyl-5'-thioadenosine phosphorylase / adenosine deaminase: XFHB_10695.
3. Guanine => Xanthine. Reaction R01676. No gene is listed for this step.
4. Xanthine => Urate. Reaction R02103 or R02107. No gene is listed for this step.

Further reactions:
- D-Ribose 5-phosphate => 5-Phospho-alpha-D-ribose 1-diphosphate. ATP + D-Ribose 5-phosphate <=> AMP + 5-Phospho-alpha-D-ribose 1-diphosphate (R01049, EC 2.7.6.1). Catalysed by ribose-phosphate pyrophosphokinase: XFHB_12335.
- AMP => Adenine. AMP + H2O <=> Adenine + D-Ribose 5-phosphate (R00182, EC 3.2.2.4). Catalysed by pyrimidine/purine-5'-nucleotide nucleosidase: XFHB_01910.
- Hypoxanthine => IMP. IMP + Diphosphate <=> Hypoxanthine + 5-Phospho-alpha-D-ribose 1-diphosphate (R01132, EC 2.4.2.8). Catalysed by hypoxanthine phosphoribosyltransferase: XFHB_03325.
- dAMP <=> dADP. ATP + dAMP <=> ADP + dADP (R01547, EC 2.7.4.3). Catalysed by adenylate kinase: XFHB_01130.
- dAMP <=> Deoxyadenosine. dAMP + H2O <=> Deoxyadenosine + Orthophosphate (R02088, EC 3.1.3.5). Catalysed by 5'-nucleotidase: XFHB_04790; 5'/3'-nucleotidase: surE.
- Adenosine <=> Adenine. Adenosine + Orthophosphate <=> Adenine + alpha-D-Ribose 1-phosphate (R01561, EC 2.4.2.1). Catalysed by purine-nucleoside/S-methyl-5'-thioadenosine phosphorylase / adenosine deaminase: XFHB_10695.
- Xanthine => Xanthosine 5'-phosphate. Xanthosine 5'-phosphate + Diphosphate <=> Xanthine + 5-Phospho-alpha-D-ribose 1-diphosphate (R02142, EC 2.4.2.8). Catalysed by hypoxanthine phosphoribosyltransferase: XFHB_03325.
- Xanthosine 5'-phosphate => Xanthosine. Xanthosine 5'-phosphate + H2O <=> Xanthosine + Orthophosphate (R02719, EC 3.1.3.5). Catalysed by 5'-nucleotidase: XFHB_04790; 5'/3'-nucleotidase: surE.
- P1,P4-Bis(5'-adenosyl)tetraphosphate => ADP. P1,P4-Bis(5'-adenosyl)tetraphosphate + H2O <=> 2 ADP (R00125, EC 3.6.1.41). Catalysed by bis(5'-nucleosyl)-tetraphosphatase (symmetrical): XFHB_08235.
- ATP => AMP. ATP + H2O <=> AMP + Diphosphate (R00087, EC 3.6.1.9). Catalysed by nucleoside triphosphate diphosphatase: mazG (XFHB_00765).
- ATP => 3',5'-Cyclic AMP. ATP <=> 3',5'-Cyclic AMP + Diphosphate (R00089, EC 4.6.1.1). Catalysed by adenylate cyclase: XFHB_03315.
- Guanine => GMP. GMP + Diphosphate <=> Guanine + 5-Phospho-alpha-D-ribose 1-diphosphate (R01229, EC 2.4.2.8). Catalysed by hypoxanthine phosphoribosyltransferase: XFHB_03325.
- dGTP => dGMP. dGTP + H2O <=> dGMP + Diphosphate (R01855, EC 3.6.1.-). Catalysed by XTP/dITP diphosphohydrolase: rdgB (XFHB_04385).
- dGMP <=> Deoxyguanosine. dGMP + H2O <=> Deoxyguanosine + Orthophosphate (R01968, EC 3.1.3.5). Catalysed by 5'-nucleotidase: XFHB_04790; 5'/3'-nucleotidase: surE.
- dGMP <=> dGDP. ATP + dGMP <=> ADP + dGDP (R02090, EC 2.7.4.8). Catalysed by guanylate kinase: gmk.
- N6-Succino-2-amino-2'-deoxyadenylate => dZMP. N6-Succino-2-amino-2'-deoxyadenylate <=> dZMP + Fumarate (R12851, EC 4.3.2.2). Catalysed by adenylosuccinate lyase: purB.
- dZMP => dZDP. dZMP + ATP <=> dZDP + ADP (R12852, EC 2.7.4.8). Catalysed by guanylate kinase: gmk.
- dZDP => dZTP. dZDP + ATP <=> dZTP + ADP (R12853, EC 2.7.4.6). Catalysed by nucleoside-diphosphate kinase: ndk.
- GTP => GMP. GTP + H2O <=> GMP + Diphosphate (R00426, EC 3.6.1.9). Catalysed by nucleoside triphosphate diphosphatase: mazG.
- GTP => Guanosine 3'-diphosphate 5'-triphosphate. ATP + GTP <=> AMP + Guanosine 3'-diphosphate 5'-triphosphate (R00429, EC 2.7.6.5). Catalysed by GTP pyrophosphokinase: relA (XFHB_09145); GTP diphosphokinase / guanosine-3',5'-bis(diphosphate) 3'-diphosphatase: XFHB_01460.
- Guanosine 3'-diphosphate 5'-triphosphate <=> Guanosine 3',5'-bis(diphosphate). Guanosine 3'-diphosphate 5'-triphosphate + H2O <=> Guanosine 3',5'-bis(diphosphate) + Orthophosphate (R03409, EC 3.6.1.11, 3.6.1.40). Catalysed by exopolyphosphatase / guanosine-5'-triphosphate,3'-diphosphate pyrophosphatase: ppx (XFHB_12095).
- Guanosine 3',5'-bis(diphosphate) <=> GDP. Guanosine 3',5'-bis(diphosphate) + H2O <=> GDP + Diphosphate (R00336, EC 3.1.7.2). Catalysed by GTP diphosphokinase / guanosine-3',5'-bis(diphosphate) 3'-diphosphatase: XFHB_01460.
- GTP => 3',5'-Cyclic GMP. GTP <=> 3',5'-Cyclic GMP + Diphosphate (R00434, EC 4.6.1.1). Catalysed by adenylate cyclase: XFHB_03315.
- IDP <=> ITP. ATP + IDP <=> ADP + ITP (R00722, EC 2.7.4.6). Catalysed by nucleoside-diphosphate kinase: ndk.
- ITP => IMP. ITP + H2O <=> IMP + Diphosphate (R00720, EC 3.6.1.66). Catalysed by XTP/dITP diphosphohydrolase: rdgB; nucleoside triphosphate diphosphatase: mazG.
- ADP-ribose => D-Ribose 5-phosphate. ADP-ribose + H2O <=> AMP + D-Ribose 5-phosphate (R01054, EC 3.6.1.13, 3.6.1.-). Catalysed by ADP-ribose diphosphatase: XFHB_05360; ADP compounds hydrolase: nudE (XFHB_00775).
- alpha-D-Ribose 1-phosphate <=> D-Ribose 5-phosphate (R01057, EC 5.4.2.2). Catalysed by phosphomannomutase / phosphoglucomutase: XFHB_00615, XFHB_01080.
- XTP => Xanthosine 5'-phosphate. XTP + H2O <=> Xanthosine 5'-phosphate + Diphosphate (R02720, EC 3.6.1.66). Catalysed by XTP/dITP diphosphohydrolase: rdgB.
- dIDP <=> dITP. ATP + dIDP <=> ADP + dITP (R03530, EC 2.7.4.6). Catalysed by nucleoside-diphosphate kinase: ndk.
- dITP => 2'-Deoxyinosine 5'-phosphate. dITP + H2O <=> 2'-Deoxyinosine 5'-phosphate + Diphosphate (R03531, EC 3.6.1.66). Catalysed by XTP/dITP diphosphohydrolase: rdgB.
- 3'-AMP => Adenosine. 3'-AMP + H2O <=> Adenosine + Orthophosphate (R01562, EC 3.1.3.6). Catalysed by 5'/3'-nucleotidase: surE.
- Guanosine 3'-phosphate => Guanosine. Guanosine 3'-phosphate + H2O <=> Guanosine + Orthophosphate (R02148, EC 3.1.3.6). Catalysed by 5'/3'-nucleotidase: surE.
- Sulfate => Adenylyl sulfate. ATP + Sulfate <=> Diphosphate + Adenylyl sulfate (R00529, EC 2.7.7.4). Catalysed by bifunctional enzyme CysN/CysC: cysN (XFHB_04360); sulfate adenylyltransferase subunit 2: cysD (XFHB_04355).
- Adenylyl sulfate => 3'-Phosphoadenylyl sulfate. ATP + Adenylyl sulfate <=> ADP + 3'-Phosphoadenylyl sulfate (R00509, EC 2.7.1.25). Catalysed by bifunctional enzyme CysN/CysC: cysN.

Modules complete in this genome:
- De novo purine biosynthesis, PRPP + glutamine => IMP (M00048)
- Adenine ribonucleotide biosynthesis, IMP => ADP,ATP (M00049)
- Guanine ribonucleotide biosynthesis, IMP => GDP,GTP (M00050)
- Deoxyribonucleotide biosynthesis, ADP/GDP/CDP/UDP => dATP/dGTP/dCTP/dUTP (M00053)
- PRPP biosynthesis, ribose-5P => PRPP (M00005)
